Metabolic pathways - Nibribacter ruber (part 6 of 7)
KEGG pathway nib01100
Organism: Nibribacter ruber (Prokaryotes > Bacteria > Bacteroidota > Nibribacter)
The steps and any description are KEGG's general ones. This genome's genes are matched to them by orthology.

[Further reactions]
- 4-Methyl-2-oxopentanoate <=> L-Leucine. L-Leucine + H2O + NAD+ <=> 4-Methyl-2-oxopentanoate + Ammonia + NADH + H+ (R01088, EC 1.4.1.9). Catalysed by leucine dehydrogenase: GU926_12900.
- Links Enzyme N6-(lipoyl)lysine + 4-Methyl-2-oxopentanoate and [Dihydrolipoyllysine-residue (2-methylpropanoyl)transferase] S-(3-methylbutanoyl)dihydrolipoyllysine. 4-Methyl-2-oxopentanoate + Enzyme N6-(lipoyl)lysine <=> [Dihydrolipoyllysine-residue (2-methylpropanoyl)transferase] S-(3-methylbutanoyl)dihydrolipoyllysine + CO2 (R01702, EC 1.2.4.4). Catalysed by 2-oxoisovalerate dehydrogenase E1 component: GU926_02660, GU926_10495.
- L-Alanine <=> Pyruvate. L-Alanine + NAD+ + H2O <=> Pyruvate + Ammonia + NADH + H+ (R00396, EC 1.4.1.1). Catalysed by alanine dehydrogenase: ald (GU926_03910), GU926_16235.
- L-Alanine <=> D-Alanine (R00401, EC 5.1.1.1). Catalysed by Alr-MurF fusion protein: GU926_13370.
- 2,3-Dihydroxytoluene <=> 2-Hydroxy-6-keto-2,4-heptadienoate. 2,3-Dihydroxytoluene + Oxygen <=> 2-Hydroxy-6-keto-2,4-heptadienoate (R04089, EC 1.13.11.2). Catalysed by catechol 2,3-dioxygenase: GU926_13355.
- 4-Guanidinobutanamide <=> 4-Guanidinobutanoate. 4-Guanidinobutanamide + H2O <=> 4-Guanidinobutanoate + Ammonia (R03180, EC 3.5.1.4). Catalysed by amidase: GU926_00175.
- Indole <=> L-Tryptophan. L-Serine + Indole <=> L-Tryptophan + H2O (R00674, EC 4.2.1.20). Catalysed by tryptophan synthase alpha chain: GU926_03675; tryptophan synthase beta chain: trpB.
- Pyridoxal phosphate <=> Pyridoxamine phosphate. Pyridoxamine phosphate + H2O + Oxygen <=> Pyridoxal phosphate + Ammonia + Hydrogen peroxide (R00277, EC 1.4.3.5). Catalysed by pyridoxamine 5'-phosphate oxidase: pdxH.
- D-Glucono-1,5-lactone <=> beta-D-Glucose. beta-D-Glucose + NAD+ <=> D-Glucono-1,5-lactone + NADH + H+ (R01520, EC 1.1.1.47). Catalysed by glucose 1-dehydrogenase: GU926_03605.
- D-Glucono-1,5-lactone <=> beta-D-Glucose. beta-D-Glucose + NADP+ <=> D-Glucono-1,5-lactone + NADPH + H+ (R01521, EC 1.1.1.47). Catalysed by glucose 1-dehydrogenase: GU926_03605.
- O-Phospho-L-serine <=> L-Cysteine. O-Phospho-L-serine + Hydrogen sulfide <=> L-Cysteine + Orthophosphate (R07274, EC 2.5.1.47). Catalysed by cysteine synthase: cysK.
- Thymidine <=> dTMP. ATP + Thymidine <=> ADP + dTMP (R01567, EC 2.7.1.21). Catalysed by thymidine kinase: GU926_08750.
- dTTP <=> dTMP. dTTP + H2O <=> dTMP + Diphosphate (R11323, EC 3.6.1.-). Catalysed by nucleoside triphosphate pyrophosphatase: maf.
- Thymidine <=> dTMP. dTMP + H2O <=> Thymidine + Orthophosphate (R01569, EC 3.1.3.5). Catalysed by 5'-nucleotidase: GU926_07320; 5'/3'-nucleotidase: surE.
- 7,8-Diaminononanoate <=> 8-Amino-7-(carboxyamino)nonanoate. 7,8-Diaminononanoate + CO2 <=> 8-Amino-7-(carboxyamino)nonanoate (R12933, EC 6.3.3.3). Catalysed by dethiobiotin synthetase: bioD.
- 3-Hydroxypimeloyl-CoA <=> 3-Oxopimeloyl-CoA. 3-Hydroxypimeloyl-CoA + NAD+ <=> 3-Oxopimeloyl-CoA + NADH + H+ (R05305, EC 1.1.1.35). Catalysed by 3-hydroxyacyl-CoA dehydrogenase: GU926_10240.
- 3-Oxopimeloyl-CoA <=> Glutaryl-CoA. 3-Oxopimeloyl-CoA + CoA <=> Glutaryl-CoA + Acetyl-CoA (R05586, EC 2.3.1.16). Catalysed by acetyl-CoA acyltransferase: GU926_10235.
- Biotin <=> Biotinyl-5'-AMP. ATP + Biotin <=> Diphosphate + Biotinyl-5'-AMP (R01074, EC 6.3.4.15). Catalysed by BirA family transcriptional regulator, biotin operon repressor / biotin---[acetyl-CoA-carboxylase] ligase: GU926_16825.
- Biotinyl-5'-AMP <=> Holo-[carboxylase]. Biotinyl-5'-AMP + Apo-[carboxylase] <=> AMP + Holo-[carboxylase] (R05145, EC 6.3.4.15). Catalysed by BirA family transcriptional regulator, biotin operon repressor / biotin---[acetyl-CoA-carboxylase] ligase: GU926_16825.
- HCO3- <=> CO2. HCO3- + H+ <=> CO2 + H2O (R10092, EC 4.2.1.1). Catalysed by carbonic anhydrase: GU926_03260, GU926_04880.
- Starch <=> alpha-D-Glucose. Starch + H2O <=> D-Glucose + Starch (R01790, EC 3.2.1.3). Catalysed by glucan 1,4-alpha-glucosidase: GU926_07435.
- Starch <=> Dextrin. Starch <=> Dextrin + Maltose (R02112, EC 3.2.1.1, 3.2.1.133). Catalysed by alpha-amylase: GU926_04110, GU926_04115; cyclomaltodextrinase / maltogenic alpha-amylase / neopullulanase: GU926_04105.
- Cyclomaltodextrin <=> Maltodextrin. Cyclomaltodextrin + H2O <=> Maltodextrin (R03122, EC 3.2.1.54). Catalysed by cyclomaltodextrinase / maltogenic alpha-amylase / neopullulanase: GU926_04105.
- Maltodextrin <=> Maltose. Maltodextrin + H2O <=> Maltose (R11262, EC 3.2.1.1, 3.2.1.133). Catalysed by alpha-amylase: GU926_04110, GU926_04115; cyclomaltodextrinase / maltogenic alpha-amylase / neopullulanase: GU926_04105.
- Maltose <=> D-Glucose. Maltose + H2O <=> 2 D-Glucose (R00028, EC 3.2.1.20). Catalysed by alpha-glucosidase: GU926_04160.
- Maltose <=> D-Glucose. Maltose + Orthophosphate <=> D-Glucose + beta-D-Glucose 1-phosphate (R01555, EC 2.4.1.8). Catalysed by maltose phosphorylase: GU926_04090.
- Tetrahydrobiopterin <=> 4a-Hydroxytetrahydrobiopterin. L-Phenylalanine + Tetrahydrobiopterin + Oxygen <=> L-Tyrosine + 4a-Hydroxytetrahydrobiopterin (R07211, EC 1.14.16.1). Catalysed by phenylalanine-4-hydroxylase: GU926_03660, GU926_03665.
- 4a-Hydroxytetrahydrobiopterin <=> Dihydrobiopterin. 4a-Hydroxytetrahydrobiopterin <=> Dihydrobiopterin + H2O (R04734, EC 4.2.1.96). Catalysed by 4a-hydroxytetrahydrobiopterin dehydratase: GU926_11675.
- Tetrahydrobiopterin <=> 7,8-Dihydrobiopterin. Tetrahydrobiopterin + NADP+ <=> 7,8-Dihydrobiopterin + NADPH + H+ (R11765, EC 1.5.1.3). Catalysed by dihydrofolate reductase: GU926_05975.
- Naringenin <=> Naringenin 7-O-beta-D-glucoside. Naringenin 7-O-beta-D-glucoside + H2O <=> Naringenin + beta-D-Glucose (R13081, EC 3.2.1.21). Catalysed by beta-glucosidase: bglX.
- (S)-4-Hydroxymandelonitrile <=> Dhurrin. Dhurrin + H2O <=> (S)-4-Hydroxymandelonitrile + beta-D-Glucose (R10035, EC 3.2.1.21). Catalysed by beta-glucosidase: bglX.
- 5-Oxoproline <=> L-Glutamate. ATP + 5-Oxoproline + 2 H2O <=> ADP + Orthophosphate + L-Glutamate (R00251, EC 3.5.2.9). Catalysed by 5-oxoprolinase (ATP-hydrolysing) subunit A: pxpA (GU926_00090).
- Propanoate <=> Propanoyl-CoA. ATP + Propanoate + CoA <=> AMP + Diphosphate + Propanoyl-CoA (R00925, EC 6.2.1.1). Catalysed by acetyl-CoA synthetase: acs.
- D-Tagatose 6-phosphate <=> D-Tagatose 1,6-bisphosphate. D-Tagatose 6-phosphate + ATP <=> D-Tagatose 1,6-bisphosphate + ADP (R03236, EC 2.7.1.11). Catalysed by 6-phosphofructokinase 1: pfkA; 6-phosphofructokinase 2: GU926_10925.
- D-Tagatose 6-phosphate <=> D-Tagatose 1,6-bisphosphate. CTP + D-Tagatose 6-phosphate <=> CDP + D-Tagatose 1,6-bisphosphate (R03237, EC 2.7.1.11). Catalysed by 6-phosphofructokinase 1: pfkA; 6-phosphofructokinase 2: GU926_10925.
- D-Tagatose 6-phosphate <=> D-Tagatose 1,6-bisphosphate. UTP + D-Tagatose 6-phosphate <=> UDP + D-Tagatose 1,6-bisphosphate (R03238, EC 2.7.1.11). Catalysed by 6-phosphofructokinase 1: pfkA; 6-phosphofructokinase 2: GU926_10925.
- D-Tagatose 6-phosphate <=> D-Tagatose 1,6-bisphosphate. ITP + D-Tagatose 6-phosphate <=> IDP + D-Tagatose 1,6-bisphosphate (R03239, EC 2.7.1.11). Catalysed by 6-phosphofructokinase 1: pfkA; 6-phosphofructokinase 2: GU926_10925.
- myo-Inositol 4-phosphate <=> myo-Inositol. myo-Inositol 4-phosphate + H2O <=> myo-Inositol + Orthophosphate (R01186, EC 3.1.3.25). Catalysed by myo-inositol-1(or 4)-monophosphatase: GU926_11690.
- 4-Aminobutyraldehyde <=> 4-Aminobutanoate. 4-Aminobutyraldehyde + NADP+ + H2O <=> 4-Aminobutanoate + NADPH + H+ (R01986, EC 1.2.1.3). Catalysed by aldehyde dehydrogenase (NAD+): GU926_14690.
- 4-Aminobutyraldehyde <=> 4-Aminobutanoate. 4-Aminobutyraldehyde + NAD+ + H2O <=> 4-Aminobutanoate + NADH + H+ (R02549, EC 1.2.1.3). Catalysed by aldehyde dehydrogenase (NAD+): GU926_14690.
- Putrescine <=> N-Acetylputrescine. Acetyl-CoA + Putrescine <=> CoA + N-Acetylputrescine (R01154, EC 2.3.1.57). Catalysed by diamine N-acetyltransferase: GU926_15540.
- Creatinine <=> N-Methylhydantoin. Creatinine + H2O <=> N-Methylhydantoin + Ammonia (R02922, EC 3.5.4.21). Catalysed by cytosine/creatinine deaminase: GU926_16965.
- L-Glutamate 5-semialdehyde <=> L-Glutamate. L-Glutamate 5-semialdehyde + NAD+ + H2O <=> L-Glutamate + NADH + H+ (R00245, EC 1.2.1.88). Catalysed by 1-pyrroline-5-carboxylate dehydrogenase: pruA.
- 3'-Phosphoadenylyl sulfate <=> Adenylyl sulfate. 3'-Phosphoadenylyl sulfate + H2O <=> Adenylyl sulfate + Orthophosphate (R00508, EC 3.1.3.7). Catalysed by bifunctional oligoribonuclease and PAP phosphatase NrnA: GU926_14805.
- UDP-L-arabinose <=> UDP-L-arabinofuranose (R09009, EC 5.4.99.9). Catalysed by UDP-galactopyranose mutase: glf.
- Lactose <=> alpha-D-Glucose + D-Galactose. Lactose + H2O <=> alpha-D-Glucose + D-Galactose (R01678, EC 3.2.1.23). Catalysed by beta-galactosidase: GU926_04945.
- sn-Glycerol 3-phosphate <=> Glycerone phosphate. sn-Glycerol 3-phosphate + NAD+ <=> Glycerone phosphate + NADH + H+ (R00842, EC 1.1.1.94). Catalysed by glycerol-3-phosphate dehydrogenase (NAD(P)+): GU926_02595.
- sn-Glycerol 3-phosphate <=> Glycerone phosphate. sn-Glycerol 3-phosphate + NADP+ <=> Glycerone phosphate + NADPH + H+ (R00844, EC 1.1.1.94). Catalysed by glycerol-3-phosphate dehydrogenase (NAD(P)+): GU926_02595.
- sn-Glycerol 3-phosphate <=> Glycerone phosphate. sn-Glycerol 3-phosphate + FAD <=> Glycerone phosphate + FADH2 (R00848, EC 1.1.5.3). Catalysed by glycerol-3-phosphate dehydrogenase: GU926_09035.
- sn-Glycerol 3-phosphate <=> 1-Acyl-sn-glycerol 3-phosphate. Acyl phosphate + sn-Glycerol 3-phosphate <=> 1-Acyl-sn-glycerol 3-phosphate + Orthophosphate (R12241, EC 2.3.1.275). Catalysed by acyl phosphate:glycerol-3-phosphate acyltransferase: plsY (GU926_10000).
- 1,2-Diacyl-sn-glycerol <=> 3-D-Glucosyl-1,2-diacylglycerol. UDP-glucose + 1,2-Diacyl-sn-glycerol <=> UDP + 3-D-Glucosyl-1,2-diacylglycerol (R02689, EC 2.4.1.336). Catalysed by 1,2-diacylglycerol 3-beta-glucosyltransferase: GU926_03995.
- N-Acetyl-D-glucosamine 6-phosphate <=> D-Glucosamine 6-phosphate. N-Acetyl-D-glucosamine 6-phosphate + H2O <=> D-Glucosamine 6-phosphate + Acetate (R02059, EC 3.5.1.25). Catalysed by N-acetylglucosamine-6-phosphate deacetylase: nagA (GU926_10915).
- N-Acetyl-D-glucosamine 6-phosphate <=> N-Acetylmuramic acid 6-phosphate. (R)-Lactate + N-Acetyl-D-glucosamine 6-phosphate <=> N-Acetylmuramic acid 6-phosphate + H2O (R08555, EC 4.2.1.126). Catalysed by N-acetylmuramic acid 6-phosphate etherase: murQ (GU926_10270).
- Globotriaosylceramide <=> Globoside. H2O + Globoside <=> N-Acetyl-D-galactosamine + Globotriaosylceramide (R05963, EC 3.2.1.52). Catalysed by hexosaminidase: GU926_04960, GU926_08935, GU926_09160.
- GM3 <=> GM2. GM2 + H2O <=> GM3 + N-Acetyl-D-galactosamine (R06004, EC 3.2.1.52). Catalysed by hexosaminidase: GU926_04960, GU926_08935, GU926_09160.
- 5-Dehydro-4-deoxy-D-glucuronate <=> (4S)-4,6-Dihydroxy-2,5-dioxohexanoate (R04383, EC 5.3.1.17). Catalysed by 4-deoxy-L-threo-5-hexosulose-uronate ketol-isomerase: kduI (GU926_04500).
- Phosphatidylglycerophosphate <=> Phosphatidylglycerol. Phosphatidylglycerophosphate + H2O <=> Phosphatidylglycerol + Orthophosphate (R02029, EC 3.1.3.27). Catalysed by phosphatidylglycerophosphatase A: GU926_17265; phosphatidylglycerophosphatase B: GU926_07600.
- Cardiolipin <=> Phosphatidylglycerol. 2 Phosphatidylglycerol <=> Cardiolipin + Glycerol (R07390, EC 2.7.8.-). Catalysed by cardiolipin synthase A/B: cls (GU926_12340).
- D-Glucose 6-phosphate <=> D-Glucose. ATP + D-Glucose <=> ADP + D-Glucose 6-phosphate (R00299, EC 2.7.1.2). Catalysed by glucokinase: GU926_04055.
- D-Glucose 6-phosphate <=> D-Fructose 6-phosphate (R00771, EC 5.3.1.9). Catalysed by glucose-6-phosphate isomerase: GU926_15960.
- D-Glucose 6-phosphate <=> 1D-myo-Inositol 3-phosphate (R07324, EC 5.5.1.4). Catalysed by myo-inositol-1-phosphate synthase: GU926_17260.
- Lactosylceramide <=> Glucosylceramide. Lactosylceramide + H2O <=> Glucosylceramide + D-Galactose (R03355, EC 3.2.1.23). Catalysed by beta-galactosidase: GU926_04945.
- Lactosylceramide sulfate <=> Gangliotriaosylceramide-II3 sulfate. Gangliotriaosylceramide-II3 sulfate + H2O <=> Lactosylceramide sulfate + N-Acetyl-D-galactosamine (R12963, EC 3.2.1.52). Catalysed by hexosaminidase: GU926_04960, GU926_08935, GU926_09160.
- Glutathione <=> Cys-Gly. Glutathione + H2O <=> Cys-Gly + L-Glutamate (R00494, EC 3.4.19.13). Catalysed by gamma-glutamyltranspeptidase / glutathione hydrolase: GU926_00570, ggt (GU926_07040).
- Cys-Gly <=> Glycine + L-Cysteine. Cys-Gly + H2O <=> L-Cysteine + Glycine (R00899, EC 3.4.11.1, 3.4.11.2, 3.4.13.-). Catalysed by leucyl aminopeptidase: GU926_00805; aminopeptidase N: GU926_00070, GU926_15230; dipeptidase D: pepD (GU926_18170).
- Glutathione <=> (5-L-Glutamyl)-L-amino acid. Glutathione + L-Amino acid <=> Cys-Gly + (5-L-Glutamyl)-L-amino acid (R01262, EC 2.3.2.2). Catalysed by gamma-glutamyltranspeptidase / glutathione hydrolase: GU926_00570, ggt.
- R-S-Glutathione <=> R-S-Cysteinylglycine. R-S-Glutathione + H2O <=> R-S-Cysteinylglycine + L-Glutamate (R03916, EC 2.3.2.2). Catalysed by gamma-glutamyltranspeptidase / glutathione hydrolase: GU926_00570, ggt.
- R-S-Cysteinylglycine <=> S-Substituted L-cysteine. R-S-Cysteinylglycine + H2O <=> S-Substituted L-cysteine + Glycine (R04951, EC 3.4.11.1, 3.4.11.2, 3.4.13.-). Catalysed by leucyl aminopeptidase: GU926_00805; aminopeptidase N: GU926_00070, GU926_15230; dipeptidase D: pepD.
- Glutathione disulfide <=> Glutathione. Hydrogen peroxide + 2 Glutathione <=> Glutathione disulfide + 2 H2O (R00274, EC 1.11.1.9). Catalysed by glutathione peroxidase: GU926_05720, GU926_06290.
- Peptide <=> L-Proline. Peptide + H2O <=> L-Proline + Peptide (R00135, EC 3.4.11.5). Catalysed by proline iminopeptidase: GU926_04350, GU926_05095, GU926_15600.
- 4-Hydroxy-2-oxoglutarate <=> Glyoxylate. 4-Hydroxy-2-oxoglutarate <=> Pyruvate + Glyoxylate (R00470, EC 4.1.3.42). Catalysed by 2-dehydro-3-deoxyphosphogluconate aldolase / (4S)-4-hydroxy-2-oxoglutarate aldolase: GU926_04530.
- L-Asparagine <=> L-Aspartate. L-Asparagine + H2O <=> L-Aspartate + Ammonia (R00485, EC 3.5.1.1). Catalysed by L-asparaginase: GU926_03985; L-asparaginase / beta-aspartyl-peptidase: GU926_01830, GU926_12600, GU926_18010.
- L-Asparagine <=> L-Aspartate. ATP + L-Aspartate + L-Glutamine + H2O <=> AMP + Diphosphate + L-Asparagine + L-Glutamate (R00578, EC 6.3.5.4). Catalysed by asparagine synthase (glutamine-hydrolysing): asnB (GU926_17050), asnB (GU926_17065).
- ITP <=> IDP. ITP + H2O <=> IDP + Orthophosphate (R00719, EC 3.6.1.73). Catalysed by inosine/xanthosine triphosphatase: yjjX (GU926_00075).
- ITP <=> IMP. ITP + H2O <=> IMP + Diphosphate (R00720, EC 3.6.1.66). Catalysed by XTP/dITP diphosphohydrolase: GU926_16665.
- ITP <=> IDP. ATP + IDP <=> ADP + ITP (R00722, EC 2.7.4.6). Catalysed by nucleoside-diphosphate kinase: GU926_14810.
- Ethanol <=> Acetaldehyde. Ethanol + NADP+ <=> Acetaldehyde + NADPH + H+ (R00746, EC 1.1.1.2). Catalysed by alcohol dehydrogenase (NADP+): GU926_06045.
- Dolichyl phosphate D-mannose <=> GDP-mannose + Dolichyl phosphate. GDP-mannose + Dolichyl phosphate <=> GDP + Dolichyl phosphate D-mannose (R01009, EC 2.4.1.83). Catalysed by dolichol-phosphate mannosyltransferase: GU926_06325.
- ADP-ribose <=> D-Ribose 5-phosphate. ADP-ribose + H2O <=> AMP + D-Ribose 5-phosphate (R01054, EC 3.6.1.13, 3.6.1.-). Catalysed by ADP-ribose diphosphatase: GU926_07945, GU926_17305.
- O-Acetyl-L-homoserine <=> L-Homocysteine. O-Acetyl-L-homoserine + Hydrogen sulfide <=> L-Homocysteine + Acetate (R01287, EC 2.5.1.49). Catalysed by O-acetylhomoserine (thiol)-lyase: GU926_04285.
- 2-Oxosuccinamate <=> Oxaloacetate. 2-Oxosuccinamate + H2O <=> Oxaloacetate + Ammonia (R00348, EC 3.5.1.3). Catalysed by omega-amidase: GU926_14530.
- Acyl-[acyl-carrier protein] <=> trans-2,3-Dehydroacyl-[acyl-carrier protein]. Acyl-[acyl-carrier protein] + NADP+ <=> trans-2,3-Dehydroacyl-[acyl-carrier protein] + NADPH + H+ (R01404, EC 1.3.1.10). Catalysed by enoyl-[acyl-carrier protein] reductase I: GU926_07085.
- 5-Methylcytosine <=> Thymine. 5-Methylcytosine + H2O <=> Thymine + Ammonia (R01411, EC 3.5.4.1). Catalysed by cytosine/creatinine deaminase: GU926_16965.
- Cob(I)alamin <=> Cobamide coenzyme. ATP + Cob(I)alamin <=> Triphosphate + Cobamide coenzyme (R01492, EC 2.5.1.17). Catalysed by cob(I)alamin adenosyltransferase: GU926_07205.
- Deoxycytidine <=> dCMP. dCMP + H2O <=> Deoxycytidine + Orthophosphate (R01664, EC 3.1.3.5). Catalysed by 5'-nucleotidase: GU926_07320; 5'/3'-nucleotidase: surE.
- Deoxycytidine <=> dCMP. ATP + Deoxycytidine <=> ADP + dCMP (R01666, EC 2.7.1.74). Catalysed by deoxyadenosine/deoxycytidine kinase: GU926_06750.
- Pyridoxal <=> Pyridoxamine. Pyridoxamine + H2O + Oxygen <=> Pyridoxal + Ammonia + Hydrogen peroxide (R01710, EC 1.4.3.5). Catalysed by pyridoxamine 5'-phosphate oxidase: pdxH.
- Pyridoxal <=> Pyridoxine. Pyridoxine + Oxygen <=> Pyridoxal + Hydrogen peroxide (R01711, EC 1.4.3.5). Catalysed by pyridoxamine 5'-phosphate oxidase: pdxH.
- (R)-S-Lactoylglutathione <=> (R)-Lactate. (R)-S-Lactoylglutathione + H2O <=> Glutathione + (R)-Lactate (R01736, EC 3.1.2.6). Catalysed by hydroxyacylglutathione hydrolase: GU926_05580, GU926_09735, GU926_11580.
- O-Acetyl-L-homoserine <=> L-Homoserine. Acetyl-CoA + L-Homoserine <=> CoA + O-Acetyl-L-homoserine (R01776, EC 2.3.1.31). Catalysed by homoserine O-acetyltransferase/O-succinyltransferase: metX.
- O-Acetyl-L-homoserine <=> L-Homocysteine. O-Acetyl-L-homoserine + Thiosulfate + Thioredoxin + H+ <=> L-Homocysteine + Sulfite + Thioredoxin disulfide + Acetate (R02026). Catalysed by O-acetylhomoserine (thiol)-lyase: GU926_04285.
- Imidazole-4-acetaldehyde <=> Imidazole-4-acetate. Imidazole-4-acetaldehyde + NAD+ + H2O <=> Imidazole-4-acetate + NADH + H+ (R04065, EC 1.2.1.3). Catalysed by aldehyde dehydrogenase (NAD+): GU926_14690.
- Nicotinamide-beta-riboside <=> Nicotinamide. Nicotinamide-beta-riboside + Orthophosphate <=> Nicotinamide + alpha-D-Ribose 1-phosphate (R02294, EC 2.4.2.1). Catalysed by purine-nucleoside phosphorylase: GU926_06170.
- Nicotinamide-beta-riboside <=> Nicotinamide D-ribonucleotide. Nicotinamide D-ribonucleotide + H2O <=> Nicotinamide-beta-riboside + Orthophosphate (R02323, EC 3.1.3.5). Catalysed by 5'-nucleotidase: GU926_07320; 5'/3'-nucleotidase: surE.
- Nicotinamide D-ribonucleotide <=> NAD+. ATP + Nicotinamide D-ribonucleotide <=> Diphosphate + NAD+ (R00137, EC 2.7.7.18). Catalysed by nicotinate-nucleotide adenylyltransferase: GU926_15205.
- Nicotinamide D-ribonucleotide <=> Nicotinate D-ribonucleotide. Nicotinamide D-ribonucleotide + H2O <=> Nicotinate D-ribonucleotide + Ammonia (R02322, EC 3.5.1.42). Catalysed by nicotinamide-nucleotide amidase: GU926_16485.
- Deoxycytidine <=> Deoxyuridine. Deoxycytidine + H2O <=> Deoxyuridine + Ammonia (R02485, EC 3.5.4.5). Catalysed by cytidine deaminase: cdd.
- Deoxyuridine <=> dUMP. ATP + Deoxyuridine <=> ADP + dUMP (R02099, EC 2.7.1.21). Catalysed by thymidine kinase: GU926_08750.
- Deoxyuridine <=> dUMP. dUMP + H2O <=> Deoxyuridine + Orthophosphate (R02102, EC 3.1.3.5). Catalysed by 5'-nucleotidase: GU926_07320; 5'/3'-nucleotidase: surE.
- Deoxyuridine <=> Uracil. Deoxyuridine + Orthophosphate <=> Uracil + 2-Deoxy-D-ribose 1-phosphate (R02484, EC 2.4.2.3, 2.4.2.1). Catalysed by uridine phosphorylase: GU926_16145; purine-nucleoside phosphorylase: GU926_06170.
- beta-D-Fructose 6-phosphate <=> alpha-D-Glucose 6-phosphate. alpha-D-Glucose 6-phosphate <=> beta-D-Fructose 6-phosphate (R02740, EC 5.3.1.9). Catalysed by glucose-6-phosphate isomerase: GU926_15960.
- 2-Deoxy-D-ribose 5-phosphate <=> D-Glyceraldehyde 3-phosphate. 2-Deoxy-D-ribose 5-phosphate <=> D-Glyceraldehyde 3-phosphate + Acetaldehyde (R01066, EC 4.1.2.4). Catalysed by deoxyribose-phosphate aldolase: deoC (GU926_15565).
- 3-Oxoacyl-[acyl-carrier protein] <=> (3R)-3-Hydroxyacyl-[acyl-carrier protein]. (3R)-3-Hydroxyacyl-[acyl-carrier protein] + NADP+ <=> 3-Oxoacyl-[acyl-carrier protein] + NADPH + H+ (R02767, EC 1.1.1.100). Catalysed by 3-oxoacyl-[acyl-carrier protein] reductase: GU926_13610, fabG.
- (3R)-3-Hydroxyacyl-[acyl-carrier protein] <=> trans-2,3-Dehydroacyl-[acyl-carrier protein]. (3R)-3-Hydroxyacyl-[acyl-carrier protein] <=> trans-2,3-Dehydroacyl-[acyl-carrier protein] + H2O (R10208, EC 4.2.1.59). Catalysed by UDP-3-O-[3-hydroxymyristoyl] N-acetylglucosamine deacetylase / 3-hydroxyacyl-[acyl-carrier-protein] dehydratase: GU926_16205.
- UDP-N-acetylmuramoyl-L-alanine <=> UDP-N-acetylmuramoyl-L-alanyl-D-glutamate. ATP + UDP-N-acetylmuramoyl-L-alanine + D-Glutamate <=> ADP + Orthophosphate + UDP-N-acetylmuramoyl-L-alanyl-D-glutamate (R02783, EC 6.3.2.9). Catalysed by UDP-N-acetylmuramoylalanine--D-glutamate ligase: murD (GU926_05370).
- UDP-N-acetylmuramoyl-L-alanyl-gamma-D-glutamyl-L-lysine <=> UDPMurNAc(oyl-L-Ala-D-gamma-Glu-L-Lys-D-Ala-D-Ala). ATP + UDP-N-acetylmuramoyl-L-alanyl-gamma-D-glutamyl-L-lysine + D-Alanyl-D-alanine <=> ADP + Orthophosphate + UDPMurNAc(oyl-L-Ala-D-gamma-Glu-L-Lys-D-Ala-D-Ala) (R04573, EC 6.3.2.10). Catalysed by Alr-MurF fusion protein: GU926_13370; UDP-N-acetylmuramoyl-tripeptide--D-alanyl-D-alanine ligase: murF.
- UDPMurNAc(oyl-L-Ala-D-gamma-Glu-L-Lys-D-Ala-D-Ala) <=> MurAc(oyl-L-Ala-D-gamma-Glu-L-Lys-D-Ala-D-Ala)-diphospho-undecaprenol. UDPMurNAc(oyl-L-Ala-D-gamma-Glu-L-Lys-D-Ala-D-Ala) + di-trans,poly-cis-Undecaprenyl phosphate <=> UMP + MurAc(oyl-L-Ala-D-gamma-Glu-L-Lys-D-Ala-D-Ala)-diphospho-undecaprenol (R05629, EC 2.7.8.13). Catalysed by phospho-N-acetylmuramoyl-pentapeptide-transferase: GU926_05380.
- XTP <=> Xanthosine 5'-phosphate. XTP + H2O <=> Xanthosine 5'-phosphate + Diphosphate (R02720, EC 3.6.1.66). Catalysed by XTP/dITP diphosphohydrolase: GU926_16665.
- Pantetheine <=> Pantetheine 4'-phosphate. ATP + Pantetheine <=> ADP + Pantetheine 4'-phosphate (R02971, EC 2.7.1.33). Catalysed by type III pantothenate kinase: GU926_12405.
- Leukotriene B4 <=> Leukotriene A4. Leukotriene A4 + H2O <=> Leukotriene B4 (R03057, EC 3.3.2.6). Catalysed by leukotriene-A4 hydrolase: GU926_01845.
- UDP-N-acetylmuramoyl-L-alanine <=> UDP-N-acetylmuramate. ATP + UDP-N-acetylmuramate + L-Alanine <=> ADP + Orthophosphate + UDP-N-acetylmuramoyl-L-alanine (R03193, EC 6.3.2.8). Catalysed by UDP-N-acetylmuramate--alanine ligase: GU926_05355.
- 4-Trimethylammoniobutanal <=> 4-Trimethylammoniobutanoate. 4-Trimethylammoniobutanal + NAD+ + H2O <=> 4-Trimethylammoniobutanoate + NADH + H+ (R03283, EC 1.2.1.3). Catalysed by aldehyde dehydrogenase (NAD+): GU926_14690.
- 3'-AMP <=> Adenosine. 3'-AMP + H2O <=> Adenosine + Orthophosphate (R01562, EC 3.1.3.6). Catalysed by 5'/3'-nucleotidase: surE.
- 3'-UMP <=> Uridine. 3'-UMP + H2O <=> Uridine + Orthophosphate (R01877, EC 3.1.3.6). Catalysed by 5'/3'-nucleotidase: surE.
- Carbamate <=> Carbamoyl phosphate. ATP + Carbamate <=> ADP + Carbamoyl phosphate (R01395, EC 6.3.5.5). Catalysed by carbamoyl-phosphate synthase large subunit: carB; carbamoyl-phosphate synthase small subunit: carA.
- D-Allose 6-phosphate <=> D-Allulose 6-phosphate (R09030, EC 5.3.1.6). Catalysed by ribose 5-phosphate isomerase B: rpiB.
- Phylloquinone <=> Phylloquinol. Phylloquinone + NADH + H+ <=> Phylloquinol + NAD+ (R03816, EC 1.6.5.2). Catalysed by NAD(P)H dehydrogenase (quinone): GU926_17785.
- Glutaminyl-tRNA <=> L-Glutamyl-tRNA(Gln). Glutaminyl-tRNA + L-Glutamate + Orthophosphate + ADP <=> L-Glutamyl-tRNA(Gln) + L-Glutamine + ATP + H2O (R03905, EC 6.3.5.7). Catalysed by aspartyl-tRNA(Asn)/glutamyl-tRNA(Gln) amidotransferase subunit A: gatA (GU926_09670); aspartyl-tRNA(Asn)/glutamyl-tRNA(Gln) amidotransferase subunit B: gatB (GU926_02705); aspartyl-tRNA(Asn)/glutamyl-tRNA(Gln) amidotransferase subunit C: gatC (GU926_07190).
- 3'-CMP <=> Cytidine. 3'-CMP + H2O <=> Cytidine + Orthophosphate (R02370, EC 3.1.3.6). Catalysed by 5'/3'-nucleotidase: surE.
- 3-Hydroxyisovaleryl-CoA <=> 3-Methylcrotonyl-CoA. 3-Hydroxyisovaleryl-CoA <=> 3-Methylcrotonyl-CoA + H2O (R04137, EC 4.2.1.17). Catalysed by enoyl-CoA hydratase: GU926_07510.
- Globoside <=> alpha-D-Galactosyl-(1->4)-beta-D-galactosyl-(1->4)-beta-D-glucosyl-(1<->1)-ceramide. alpha-D-Galactosyl-(1->4)-beta-D-galactosyl-(1->4)-beta-D-glucosyl-(1<->1)-ceramide + N-Acetyl-D-galactosamine <=> Globoside + H2O (R04184, EC 3.2.1.52). Catalysed by hexosaminidase: GU926_04960, GU926_08935, GU926_09160.
- (2S,3S)-3-Hydroxy-2-methylbutanoyl-CoA <=> 2-Methylbut-2-enoyl-CoA. (2S,3S)-3-Hydroxy-2-methylbutanoyl-CoA <=> 2-Methylbut-2-enoyl-CoA + H2O (R04204, EC 4.2.1.17). Catalysed by enoyl-CoA hydratase: GU926_07510.
- N-Acetyl-D-galactosaminyl-(N-acetylneuraminyl)-D-galactosyl-D-glucosylceramide <=> GM3. N-Acetyl-D-galactosaminyl-(N-acetylneuraminyl)-D-galactosyl-D-glucosylceramide + H2O <=> GM3 + N-Acetyl-D-galactosamine (R04586, EC 3.2.1.52). Catalysed by hexosaminidase: GU926_04960, GU926_08935, GU926_09160.
- 5-Hydroxyindoleacetaldehyde <=> 5-Hydroxyindoleacetate. 5-Hydroxyindoleacetaldehyde + NAD+ + H2O <=> 5-Hydroxyindoleacetate + H+ + NADH (R04903, EC 1.2.1.3). Catalysed by aldehyde dehydrogenase (NAD+): GU926_14690.
- 5-Hydroxykynurenamine <=> 5-Hydroxykynurenine. 5-Hydroxykynurenamine + CO2 <=> 5-Hydroxykynurenine (R04909, EC 4.1.1.28). Catalysed by aromatic-L-amino-acid/L-tryptophan decarboxylase: GU926_00845.
- Se-Methyl-L-selenocysteine <=> Methaneselenol. Se-Methyl-L-selenocysteine + H2O <=> Pyruvate + Ammonia + Methaneselenol (R09366, EC 4.4.1.1). Catalysed by cystathionine gamma-lyase: GU926_08090.
- Selenohomocysteine <=> L-Selenomethionine. Selenohomocysteine + 5-Methyltetrahydropteroyltri-L-glutamate <=> L-Selenomethionine + Tetrahydropteroyltri-L-glutamate (R09365, EC 2.1.1.13). Catalysed by 5-methyltetrahydrofolate--homocysteine methyltransferase: metH.
- L-Selenomethionine <=> Methaneselenol. L-Selenomethionine + H2O <=> Methaneselenol + Ammonia + 2-Oxobutanoate (R04770, EC 4.4.1.1, 4.4.1.11). Catalysed by cystathionine gamma-lyase: GU926_08090; methionine-gamma-lyase: GU926_00395.
- L-Selenomethionine <=> Selenomethionyl-tRNA(Met). ATP + L-Selenomethionine + tRNA(Met) <=> AMP + Diphosphate + Selenomethionyl-tRNA(Met) (R04773, EC 6.1.1.10). Catalysed by methionyl-tRNA synthetase: metG (GU926_08635).
- GA2 <=> Lactosylceramide. GA2 + H2O <=> Lactosylceramide + N-Acetyl-D-galactosamine (R03492, EC 3.2.1.52). Catalysed by hexosaminidase: GU926_04960, GU926_08935, GU926_09160.
- Guanosine 3'-phosphate <=> Guanosine. Guanosine 3'-phosphate + H2O <=> Guanosine + Orthophosphate (R02148, EC 3.1.3.6). Catalysed by 5'/3'-nucleotidase: surE.
- trans-3-Chloroacrylic acid <=> trans-3-Chloroallyl aldehyde. trans-3-Chloroallyl aldehyde + H2O <=> trans-3-Chloroacrylic acid + 2 H+ (R05237, EC 1.2.1.3). Catalysed by aldehyde dehydrogenase (NAD+): GU926_14690.
- cis-3-Chloroacrylic acid <=> cis-3-Chloroallyl aldehyde. cis-3-Chloroallyl aldehyde + H2O <=> cis-3-Chloroacrylic acid + 2 H+ (R05238, EC 1.2.1.3). Catalysed by aldehyde dehydrogenase (NAD+): GU926_14690.
- Chloroacetic acid <=> Chloroacetaldehyde. Chloroacetaldehyde + NAD+ + H2O <=> Chloroacetic acid + NADH + H+ (R05286, EC 1.2.1.3). Catalysed by aldehyde dehydrogenase (NAD+): GU926_14690.
- cis-2-Chloro-4-carboxymethylenebut-2-en-1,4-olide <=> 2-Chloromaleylacetate. cis-2-Chloro-4-carboxymethylenebut-2-en-1,4-olide + H2O <=> 2-Chloromaleylacetate (R05511, EC 3.1.1.45). Catalysed by carboxymethylenebutenolidase: GU926_18220.
- 4-Chlorocatechol <=> 5-Chloro-2-hydroxymuconic semialdehyde. 4-Chlorocatechol + Oxygen <=> 5-Chloro-2-hydroxymuconic semialdehyde (R05406, EC 1.13.11.2). Catalysed by catechol 2,3-dioxygenase: GU926_13355.
- L-Allothreonine <=> Glycine. L-Allothreonine <=> Glycine + Acetaldehyde (R06171, EC 4.1.2.48). Catalysed by threonine aldolase: GU926_01475, GU926_14315.
- (6Z,9Z,12Z)-Octadecatrienoic acid <=> Linoleate. Linoleate + 2 Reduced ferredoxin + Oxygen + 2 H+ <=> (6Z,9Z,12Z)-Octadecatrienoic acid + 2 Oxidized ferredoxin + 2 H2O (R07063, EC 1.14.19.46). Catalysed by sn-1 linoleoyl-lipid 6-desaturase: GU926_18085.
- 4-Fluoromuconolactone <=> 2-Maleylacetate. 4-Fluoromuconolactone + H2O <=> 2-Maleylacetate + Hydrofluoric acid (R08121, EC 3.1.1.45). Catalysed by carboxymethylenebutenolidase: GU926_18220.
- Linamarin <=> Acetone cyanohydrin. Linamarin + H2O <=> Acetone cyanohydrin + beta-D-Glucose (R10040, EC 3.2.1.21). Catalysed by beta-glucosidase: bglX.
- L-Allothreonine <=> L-2-Amino-3-oxobutanoic acid. L-Allothreonine + NADP+ <=> L-2-Amino-3-oxobutanoic acid + NADPH + H+ (R10851, EC 1.1.1.381). Catalysed by 3-hydroxy acid dehydrogenase / malonic semialdehyde reductase: GU926_07465.
- (S)-2-Aminobutanoate <=> 2-Oxobutanoate. (S)-2-Aminobutanoate + 2-Oxoglutarate <=> 2-Oxobutanoate + L-Glutamate (R10991, EC 2.6.1.42). Catalysed by branched-chain amino acid aminotransferase: GU926_00185, GU926_07210.
- H. pylori KDO2-lipid IVA <=> Stearoyl-KDO2-lipid IVA. Octadecanoyl-[acyl-carrier protein] + H. pylori KDO2-lipid IVA <=> Stearoyl-KDO2-lipid IVA + Acyl-carrier protein (R12193, EC 2.3.1.-). Catalysed by Kdo2-lipid IVA lauroyltransferase/acyltransferase: GU926_06935.
- Acyl-[acyl-carrier protein] <=> Acyl phosphate. Acyl-[acyl-carrier protein] + Orthophosphate <=> Acyl phosphate + Acyl-carrier protein (R12240, EC 2.3.1.274). Catalysed by phosphate acyltransferase: plsX (GU926_00785).
- Daidzin <=> Daidzein. Daidzin + H2O <=> Daidzein + beta-D-Glucose (R13051, EC 3.2.1.21). Catalysed by beta-glucosidase: bglX.
- Acyl-[acyl-carrier protein] + Malonyl-[acyl-carrier protein] <=> 3-Oxoacyl-[acyl-carrier protein] + CO2 + Acyl-carrier protein (R02768, EC 2.3.1.179). Catalysed by 3-oxoacyl-[acyl-carrier-protein] synthase II: GU926_04255, fabF.

[Other genes on the map]
- GU926_17815: c-type cytochrome [K00406]
- GU926_16005: acyl-CoA desaturase [K00507; EC 1.14.19.1]
- atpB (GU926_10690): F0F1 ATP synthase subunit A [K02108]
- GU926_10680: F0F1 ATP synthase subunit B [K02109]
- atpE (GU926_10685): ATP synthase F0 subunit C [K02110]
- GU926_10670: F0F1 ATP synthase subunit alpha [K02111; EC 7.1.2.2, 7.2.2.1]
- atpD (GU926_08565): F0F1 ATP synthase subunit beta [K02112; EC 7.1.2.2, 7.2.2.1]
- atpH (GU926_10675): ATP synthase F1 subunit delta [K02113]
- atpC (GU926_08560): ATP synthase F1 subunit epsilon [K02114]
- atpG (GU926_10665): ATP synthase F1 subunit gamma [K02115]
- GU926_06505: cytochrome c oxidase subunit I [K02274; EC 7.1.1.9]
- GU926_06510: cytochrome c oxidase subunit II [K02275; EC 7.1.1.9]
- GU926_03365: cytochrome c oxidase subunit III [K02276; EC 7.1.1.9]
- GU926_06485: cytochrome oxidase subunit III [K02276; EC 7.1.1.9]
- GU926_06490: cytochrome oxidase subunit III [K02276; EC 7.1.1.9]
- GU926_06480: hypothetical protein [K02277; EC 7.1.1.9]
- nagB (GU926_09095): glucosamine-6-phosphate deaminase [K02564; EC 3.5.99.6]
- GU926_00240: hypothetical protein [K02847; EC 2.4.99.26]
- GU926_03465: hypothetical protein [K02847; EC 2.4.99.26]
- GU926_05390: PASTA domain-containing protein [K03587; EC 3.4.16.4]
- mtgA (GU926_02095): monofunctional biosynthetic peptidoglycan transglycosylase [K03814; EC 2.4.99.28]
- GU926_15650: FAD-dependent oxidoreductase [K03885; EC 1.6.5.9]
- GU926_10710: penicillin-binding protein [K05366; EC 2.4.99.28, 3.4.16.4]
- GU926_15860: penicillin-binding protein [K05366; EC 2.4.99.28, 3.4.16.4]
- GU926_16085: penicillin-binding protein [K05366; EC 2.4.99.28, 3.4.16.4]
- pbpC (GU926_04980): penicillin-binding protein 1C [K05367; EC 2.4.99.28]
- mrdA (GU926_08775): penicillin-binding protein 2 [K05515; EC 3.4.16.4]
- GU926_13160: peptidase S13 [K07259; EC 3.4.16.4, 3.4.21.-]
- crtI (GU926_12040): phytoene desaturase [K10210; EC 1.14.99.44]
